1236608.7 (emmamglass/PATHGENN): Fructose and mannose metabolism
Organism: Moraxella catarrhalis BBH18
5 reactions and 5 genes.
The model file names no subsystems; reactions are grouped by the subsystem or pathway that their identifiers have in BiGG, VMH, KEGG or MetaCyc, so a group may be only a fragment of its pathway.
Gene identifiers with a prefix, such as mct:MCR_1842, appear to be sequence matches in KEGG and can belong to other species.

- D-Mannose1-phosphate <-> D-mannose-6-phosphate in the cytosol. D-Mannose 6-phosphate 1,6-phosphomutase (EC 5.4.2.8), encoded by mct:MCR_1842.
- D-fructose-1-phosphate <-> D-Glyceraldehyde + Glycerone-phosphate in the cytosol. D-Fructose 1-phosphate D-glyceraldehyde-3-phosphate-lyase (EC 4.1.2.13), encoded by mct:MCR_1028.
- D-Mannitol + NAD <-> D-Fructose + NADH + H+ in the cytosol. D-Mannitol:NAD+ 2-oxidoreductase (EC 1.1.1.11, 1.1.1.124, 1.1.1.138), encoded by bid:Bind_3797.
- ATP + D-Fructose <-> ADP + H+ + 6-O-phosphonato-beta-D-fructofuranose in the cytosol. ATP:D-fructose 6-phosphotransferase (EC 2.7.1.1, 2.7.1.4), encoded by bme:BMEI1779.
- GTP + D-Mannose1-phosphate -> GDP-mannose + PPi in the cytosol. Mannose-1-Phosphate Guanylyltransferase (EC 2.7.7.13), encoded by nja:NSJP_0212.